Purine metabolism (De novo) in an organism or community that the file does not name
Subsystem of SRR9220281.asm1 (Gibbons-Lab/2021_microbiome_course_data), a genome-scale metabolic model of an organism or community that the file does not name. It holds 3 reactions and 3 genes.
The model file names no subsystems; reactions are grouped by the subsystem or pathway that their identifiers have in BiGG, VMH, KEGG or MetaCyc, so a group may be only a fragment of its pathway.

1. Phosphoribosylamine---glycine ligase, EC 6.3.4.13
   ATP + Glycine + 5-Phospho-beta-D-ribosylamine <=> ADP + N1-(5-Phospho-D-ribosyl)glycinamide + H+ + Phosphate  (cytosol)
   Genes: k141_6_21

2. Phosphoribosylformylglycinamidine cyclo-ligase, EC 6.3.3.1
   ATP + 2-(Formamido)-N1-(5-phospho-D-ribosyl)acetamidine => ADP + 5-amino-1-(5-phospho-D-ribosyl)imidazole + Phosphate + H+  (cytosol)
   Genes: k141_6_19

3. Phosphoribosylaminoimidazole carboxylase  ATP dependent
   5-amino-1-(5-phospho-D-ribosyl)imidazole + ATP + CO2 + H2O => 5-amino-1-(5-phospho-D-ribosyl)imidazole-4-carboxylate + ADP + 2 H+ + Phosphate  (cytosol)
   Genes: k141_6_18

Genes: k141_6_18, k141_6_21, k141_6_19